Pathway: Degradation of aromatic compounds - Pyrobaculum sp. WP30
KEGG pathway pyw01220
Organism: Pyrobaculum sp. WP30 (Prokaryotes > Archaea > Thermoproteota > Pyrobaculum)
Derived from the reference map by orthology, which does not show that the pathway is active here.
Class: Pathway map

Reactions:
Phenol => 4-Hydroxybenzoate. 4-Hydroxybenzoate <=> Phenol + CO2 (R01238, EC 4.1.1.61). Catalysed by flavin prenyltransferase: PYWP30_00626.
